Pathway: Fructose and mannose metabolism - Nocardioides sp. Arc9.136
KEGG pathway nocr00051
Organism: Nocardioides sp. Arc9.136 (Prokaryotes > Bacteria > Actinomycetota > Nocardioides)
Derived from the reference map by orthology, which does not show that the pathway is active here.
Only part of this genome's gene assignments is listed here.
Class: Metabolism > Carbohydrate metabolism

GDP-Man biosynthesis, Fru-6P => GDP-Man (module M01000, complete in this genome)
(1) D-Fructose 6-phosphate <=> D-Mannose 6-phosphate. D-Mannose 6-phosphate <=> D-Fructose 6-phosphate (R00772, EC 5.3.1.8). Catalysed by mannose-6-phosphate isomerase: manA (OSR43_18680).
(2) D-Mannose 6-phosphate <=> D-Mannose 1-phosphate (R01818, EC 5.4.2.8). Catalysed by phosphomannomutase: OSR43_16180.
(3) D-Mannose 1-phosphate => GDP-mannose. Reaction R00885.

Further reactions
D-Fructose 1,6-bisphosphate => D-Fructose 6-phosphate. D-Fructose 1,6-bisphosphate + H2O <=> D-Fructose 6-phosphate + Orthophosphate (R00762, EC 3.1.3.11). Catalysed by fructose-1,6-bisphosphatase II: glpX (OSR43_04935).
D-Fructose 1,6-bisphosphate <=> D-Glyceraldehyde 3-phosphate. D-Fructose 1,6-bisphosphate <=> Glycerone phosphate + D-Glyceraldehyde 3-phosphate (R01068, EC 4.1.2.13). Catalysed by fructose-bisphosphate aldolase, class II: fbaA (OSR43_19410).
D-Glyceraldehyde 3-phosphate <=> Glycerone phosphate (R01015, EC 5.3.1.1). Catalysed by triosephosphate isomerase (TIM): tpiA (OSR43_09865).
D-Fructose 1-phosphate <=> Glycerone phosphate + D-Glyceraldehyde (R02568, EC 4.1.2.13). Catalysed by fructose-bisphosphate aldolase, class II: fbaA.
L-Rhamnose <=> L-Rhamnulose (R02437, EC 5.3.1.14). Catalysed by L-rhamnose isomerase / sugar isomerase: rhaI (OSR43_15530).
L-Rhamnulose => L-Rhamnulose 1-phosphate. ATP + L-Rhamnulose <=> ADP + L-Rhamnulose 1-phosphate (R03014, EC 2.7.1.5). Catalysed by rhamnulokinase: OSR43_15520.
alpha-D-Glucose <=> D-Fructose (R00878, EC 5.3.1.5). Catalysed by xylose isomerase: xylA (OSR43_02495).
D-Allose 6-phosphate <=> D-Allulose 6-phosphate (R09030, EC 5.3.1.6). Catalysed by ribose 5-phosphate isomerase B: OSR43_06470.

Modules complete in this genome
GDP-Man biosynthesis, Fru-6P => GDP-Man (M01000)
